# Cardiolipin Biosynthesis CL(18:0/22:5(7Z,10Z,13Z,16Z,19Z)/20:2(11Z,14Z)/22:5(4Z,7Z,10Z,13Z,16Z)) (SMP0213562)

Organism: Homo sapiens
Category: Metabolite Pathway / Metabolic

## Description
Cardiolipin (CL) is an important component of the inner mitochondrial membrane where it constitutes about 20% of the total lipid composition. It is essential for the optimal function of numerous enzymes that are involved in mitochondrial energy metabolism (Wikipedia). Cardiolipin biosynthesis occurs mainly in the mitochondria, but there also exists an alternative synthesis route for CDP-diacylglycerol that takes place in the endoplasmic reticulum. This second route may supplement this pathway. All membrane-localized enzymes are coloured dark green in the image. First, dihydroxyacetone phosphate (or glycerone phosphate) from glycolysis is used by the cytosolic enzyme glycerol-3-phosphate dehydrogenase [NAD(+)] to synthesize sn-glycerol 3-phosphate. Second, the mitochondrial outer membrane enzyme glycerol-3-phosphate acyltransferase esterifies an acyl-group to the sn-1 position of sn-glycerol 3-phosphate to form 1-acyl-sn-glycerol 3-phosphate (lysophosphatidic acid or LPA). Third, the enzyme 1-acyl-sn-glycerol-3-phosphate acyltransferase converts LPA into phosphatidic acid (PA or 1,2-diacyl-sn-glycerol 3-phosphate) by esterifying an acyl-group to the sn-2 position of the glycerol backbone. PA is then transferred to the inner mitochondrial membrane to continue cardiolipin synthesis. Fourth, magnesium-dependent phosphatidate cytidylyltransferase catalyzes the conversion of PA into CDP-diacylglycerol. Fifth, CDP-diacylglycerol--glycerol-3-phosphate 3-phosphatidyltransferase synthesizes phosphatidylglycerophosphate (PGP). Sixth, phosphatidylglycerophosphatase and protein-tyrosine phosphatase dephosphorylates PGP to form phosphatidylglycerol (PG). Last, cardiolipin synthase catalyzes the synthesis of cardiolipin by transferring a phosphatidyl group from a second CDP-diacylglycerol to PG. It requires a divalent metal cation cofactor.

## Reactions among these elements
1. Dihydroxyacetone phosphate + NADH => Glycerol 3-phosphate + NAD; catalysed by Glycerol-3-phosphate dehydrogenase [NAD(+)], cytoplasmic (GPD1)
2. LysoPA(18:0/0:0) + Clupanodonoyl-CoA => PA(18:0/22:5(7Z,10Z,13Z,16Z,19Z)) + Coenzyme A; catalysed by 1-Acyl-sn-glycerol-3-phosphate acyltransferase epsilon (AGPAT5)
3. Cytidine triphosphate + PA(18:0/22:5(7Z,10Z,13Z,16Z,19Z)) => Pyrophosphate + CDP-DG(18:0/22:5(7Z,10Z,13Z,16Z,19Z)); catalysed by Phosphatidate cytidylyltransferase 2 (CDS2)
4. CDP-DG(18:0/22:5(7Z,10Z,13Z,16Z,19Z)) + Glycerol 3-phosphate => PGP(18:0/22:5(7Z,10Z,13Z,16Z,19Z)) + Cytidine monophosphate; catalysed by CDP-diacylglycerol--glycerol-3-phosphate 3-phosphatidyltransferase, mitochondrial (PGS1)

## Proteins
Glycerol-3-phosphate dehydrogenase [NAD(+)], cytoplasmic (GPD1, P21695); 1-Acyl-sn-glycerol-3-phosphate acyltransferase epsilon (AGPAT5, Q9NUQ2); Phosphatidate cytidylyltransferase 2 (CDS2, O95674); CDP-diacylglycerol--glycerol-3-phosphate 3-phosphatidyltransferase, mitochondrial (PGS1, Q32NB8); Phosphatidylglycerophosphatase and protein-tyrosine phosphatase 1 (PTPMT1, Q8WUK0); Cardiolipin synthase (CRLS1, Q9UJA2); Glycerol-3-phosphate acyltransferase

## Genes in the diagram
GPAM

## Metabolites
CDP-DG(18:0/22:5(7Z,10Z,13Z,16Z,19Z)); Clupanodonoyl-CoA; Coenzyme A; Cytidine monophosphate; Cytidine triphosphate; Dihydroxyacetone phosphate; Glycerol 3-phosphate; Heptadecanoyl-CoA; Hydrogen Ion; LysoPA(18:0/0:0); NAD; NADH; PA(18:0/22:5(7Z,10Z,13Z,16Z,19Z)); PG(16:0/16:0); PGP(18:0/22:5(7Z,10Z,13Z,16Z,19Z)); Phosphate; Pyrophosphate; Water

## References
PMID 16678169, PMID 21173190, PMID 22409430, PMID 16460752, PMID 24549054, PMID 7772607, PMID 14702039, PMID 17974005